Pathway: D-Amino acid metabolism - Halomonas sp. H5
KEGG pathway hphz00470
Organism: Halomonas sp. H5 (Prokaryotes > Bacteria > other Gammaproteobacteria > Halomonas)
Projected from a reference pathway through KEGG orthologs, so not all of it need apply to this organism.
Only part of this genome's gene assignments is listed here.
Class: Metabolism > Metabolism of other amino acids

Reactions
- LL-2,6-Diaminoheptanedioate <=> meso-2,6-Diaminoheptanedioate (R02735, EC 5.1.1.7). Catalysed by diaminopimelate epimerase: dapF (ACQ1W9_00960).
